Cardiolipin Biosynthesis CL(a-13:0/18:0/i-21:0/25:0) (SMP0239711)

Organism: Homo sapiens
Category: Metabolite Pathway / Metabolic

Summary
Cardiolipin (CL) is an important component of the inner mitochondrial membrane where it constitutes about 20% of the total lipid composition. It is essential for the optimal function of numerous enzymes that are involved in mitochondrial energy metabolism (Wikipedia). Cardiolipin biosynthesis occurs mainly in the mitochondria, but there also exists an alternative synthesis route for CDP-diacylglycerol that takes place in the endoplasmic reticulum. This second route may supplement this pathway. All membrane-localized enzymes are coloured dark green in the image. First, dihydroxyacetone phosphate (or glycerone phosphate) from glycolysis is used by the cytosolic enzyme glycerol-3-phosphate dehydrogenase [NAD(+)] to synthesize sn-glycerol 3-phosphate. Second, the mitochondrial outer membrane enzyme glycerol-3-phosphate acyltransferase esterifies an acyl-group to the sn-1 position of sn-glycerol 3-phosphate to form 1-acyl-sn-glycerol 3-phosphate (lysophosphatidic acid or LPA). Third, the enzyme 1-acyl-sn-glycerol-3-phosphate acyltransferase converts LPA into phosphatidic acid (PA or 1,2-diacyl-sn-glycerol 3-phosphate) by esterifying an acyl-group to the sn-2 position of the glycerol backbone. PA is then transferred to the inner mitochondrial membrane to continue cardiolipin synthesis. Fourth, magnesium-dependent phosphatidate cytidylyltransferase catalyzes the conversion of PA into CDP-diacylglycerol. Fifth, CDP-diacylglycerol--glycerol-3-phosphate 3-phosphatidyltransferase synthesizes phosphatidylglycerophosphate (PGP). Sixth, phosphatidylglycerophosphatase and protein-tyrosine phosphatase dephosphorylates PGP to form phosphatidylglycerol (PG). Last, cardiolipin synthase catalyzes the synthesis of cardiolipin by transferring a phosphatidyl group from a second CDP-diacylglycerol to PG. It requires a divalent metal cation cofactor.

Reactions among these elements
1. Dihydroxyacetone phosphate + NADH => Glycerol 3-phosphate + NAD; catalyst: Glycerol-3-phosphate dehydrogenase [NAD(+)], cytoplasmic (GPD1)
2. Anteisotridecanoyl-CoA + Glycerol 3-phosphate => Coenzyme A + LysoPA(a-13:0/0:0); catalyst: Glycerol-3-phosphate acyltransferase (GPAM)

Proteins
Glycerol-3-phosphate dehydrogenase [NAD(+)], cytoplasmic (GPD1, P21695); 1-Acyl-sn-glycerol-3-phosphate acyltransferase epsilon (AGPAT5, Q9NUQ2); Phosphatidate cytidylyltransferase 2 (CDS2, O95674); CDP-diacylglycerol--glycerol-3-phosphate 3-phosphatidyltransferase, mitochondrial (PGS1, Q32NB8); Phosphatidylglycerophosphatase and protein-tyrosine phosphatase 1 (PTPMT1, Q8WUK0); Cardiolipin synthase (CRLS1, Q9UJA2); Glycerol-3-phosphate acyltransferase

Genes in the diagram
GPAM

Metabolites
Anteisotridecanoyl-CoA; Coenzyme A; Cytidine monophosphate; Cytidine triphosphate; Dihydroxyacetone phosphate; Glycerol 3-phosphate; Hydrogen Ion; LysoPA(a-13:0/0:0); NAD; NADH; PG(16:0/16:0); Phosphate; Pyrophosphate; Stearoyl-CoA; Water

References
PMID 16678169, PMID 21173190, PMID 22409430, PMID 18238778, PMID 16460752, PMID 24549054, PMID 7772607, PMID 14702039, PMID 17974005